Purine metabolism in an organism or community that the file does not name
Subsystem of bin_48 (hariszaf/microbetag), a genome-scale metabolic model of an organism or community that the file does not name. It holds 4 reactions and 2 genes.
The model file names no subsystems; reactions are grouped by the subsystem or pathway that their identifiers have in BiGG, VMH, KEGG or MetaCyc, so a group may be only a fragment of its pathway.

- DGDP + H+ + Phosphoenolpyruvate → DGTP + Pyruvate in the cytosol. DGTP:pyruvate 2-O-phosphotransferase, cytosol (EC 2.7.1.40), encoded by bin_48_peg_2176. Rhea 30791, 30792; KEGG R01858; MetaNetX MNXR95613.
- ATP + Deoxyguanosine → ADP + DGMP + H+ in the cytosol. Deoxyguanosine kinase (EC 2.7.1.113, 2.7.1.145, 2.7.1.74), no gene assigned. Rhea 19201, 19202; KEGG R01967; MetaNetX MNXR97323.
- Guanosine + H2O → Guanine + D-Ribose in the cytosol. Ribosylpyrimidine nucleosidase (EC 3.2.2.1, 3.2.2.8), no gene assigned. Rhea 30771, 30772; KEGG R01677; MetaNetX MNXR100392.
- ATP + IDP ⇌ ADP + ITP in the cytosol. Nucleoside diphosphate kinase  ATPIDP (EC 2.7.4.6), encoded by bin_48_peg_72. Rhea 30347, 30348; KEGG R00722; MetaNetX MNXR101941.

Genes: bin_48_peg_2176, bin_48_peg_72